superpathway of fatty acid biosynthesis II (plant) in Glycine max
Subsystem of Glycine_max_SEED_model (dengxiao01/model_contorl), a genome-scale metabolic model of Glycine max. It holds 12 reactions and 19 genes.
The model file names no subsystems; reactions are grouped by the subsystem or pathway that their identifiers have in BiGG, VMH, KEGG or MetaCyc, so a group may be only a fragment of its pathway.

reaction | equation | compartment | EC | gene rule | PMID
rxn18937_d0: (3R)-3-hydroxypalmitoyl-[acyl-carrier protein] hydro-lyase (hexadec-2-enoyl-[acyl-carrier protein]-forming) | O-(S-3R-hydroxyhexadecanoylpantetheine-4'-phosphoryl)-L-serine residue <-> H2O + H+ + (2E)-Hexadecenoyl-[acp] | stroma_0 | 4.2.1.61 | Glyma.08G073900.1 or Glyma.15G052500.1 | -
rxn08392_d0: trans hexadecenoyl acp reductase d0 | NADH + H+ + (2E)-Hexadecenoyl-[acp] <-> NAD + Palmitoyl-ACP | stroma_0 | 1.3.1.9 | Glyma.18G156100.1 or Glyma.12G027300.1 or Glyma.11G101400.1 | -
rxn08436_d0: fatty-acyl-ACP hydrolase | H2O + Palmitoyl-ACP <-> Palmitate + ACP | stroma_0 | 3.1.2.14 | Glyma.17G120400.1 or Glyma.06G211300.1 or Glyma.04G151600.1 | -
rxn25647_d0: 3-oxo-palmitoyl-[acyl-carrier protein] synthase | Malonyl-acyl-carrierprotein- + Myristoyl-ACP <-> CO2 + 3-oxohexadecanoyl-acp + ACP | stroma_0 | 2.3.1.41 | Glyma.18G091100.1 or Glyma.05G129600.1 or Glyma.05G218600.1 or Glyma.08G024700.1 or Glyma.08G084300.1 | -
rxn25649_d0: 3-oxo-palmitoyl-[acyl-carrier protein] reductase | NADP + O-(S-3R-hydroxyhexadecanoylpantetheine-4'-phosphoryl)-L-serine residue <-> NADPH + H+ + 3-oxohexadecanoyl-acp | stroma_0 | 1.1.1.100 | Glyma.08G102100.1 or Glyma.18G009200.1 or Glyma.11G248000.1 | -
rxn25716_d0: 3-oxo-stearoyl-[acyl-carrier protein] synthase | 2 H+ + Malonyl-CoA + Palmitoyl-ACP <-> CoA + CO2 + 3-Oxostearoyl-[acp] | stroma_0 | 2.3.1.41 | (Glyma.18G091100.1 or Glyma.05G129600.1 or Glyma.05G218600.1 or Glyma.08G024700.1 or Glyma.08G084300.1) or (Glyma.17G047000.1 or Glyma.15G181500.1 or Glyma.13G112700.1) | -
rxn19686_d0: beta hydroxydecanoyl thioester dehydrase d0 | (R)-3-Hydroxydecanoyl-[acyl-carrier protein] <-> H2O + O-(S-2E-decenoylpantetheine-4'-phosphoryl)-L-serine residue | stroma_0 | 4.2.1.60 | Glyma.08G073900.1 or Glyma.15G052500.1 | -
rxn25747_d0: trans-delta2-decenoyl-[acp]-reductase | NAD + Decanoyl-ACP <-> NADH + H+ + O-(S-2E-decenoylpantetheine-4'-phosphoryl)-L-serine residue | stroma_0 | 1.3.1.9 | Glyma.18G156100.1 or Glyma.12G027300.1 or Glyma.11G101400.1 | -
rxn25637_d0: acetoacetyl-[acyl-carrier protein] reductase | NADPH + H+ + Acetoacetyl-ACP <-> NADP + Beta-3-hydroxybutyryl-ACPs | stroma_0 | 1.1.1.100 | Glyma.08G102100.1 or Glyma.18G009200.1 or Glyma.11G248000.1 | -
rxn25641_d0: 3-oxo-octanoyl-[acyl-carrier protein] reductase | NADP + 3-Hydroxy-octanoyl-ACPs <-> NADPH + H+ + 3-oxooctanoyl-acp | stroma_0 | 1.1.1.100 | Glyma.08G102100.1 or Glyma.18G009200.1 or Glyma.11G248000.1 | -
rxn25743_d0: crotonyl-[acp] reductase | NADH + H+ + Crotonyl-ACPs <-> NAD + Butyryl-ACP | stroma_0 | 1.3.1.9 | Glyma.18G156100.1 or Glyma.12G027300.1 or Glyma.11G101400.1 | -
rxn25750_d0: trans tetradec 2 enoyl acp reductase d0 | NAD + Myristoyl-ACP <-> NADH + 2 H+ + (2E)-Tetradecenoyl-[acp] | stroma_0 | 1.3.1.9 | Glyma.18G156100.1 or Glyma.12G027300.1 or Glyma.11G101400.1 | -